A KEGG organism pathway
Organism: Halomonas sp. A020 (Prokaryotes > Bacteria > other Gammaproteobacteria > Halomonas)
Derived from the reference map by orthology, which does not show that the pathway is active here.

Reaction sequence 1
1) alpha-D-Glucose => alpha-D-Glucose 6-phosphate. ATP + alpha-D-Glucose <=> ADP + alpha-D-Glucose 6-phosphate (R01786, EC 2.7.1.2). Catalysed by glucokinase: glk (HaloA020_25800).
2) alpha-D-Glucose 6-phosphate <=> D-Fructose 6-phosphate (R13199, EC 5.3.1.9). Catalysed by glucose-6-phosphate isomerase: pgi_1 (HaloA020_25460), pgi_2 (HaloA020_34490), pgi_3 (HaloA020_35440).
3) D-Fructose 6-phosphate => D-Fructose 1,6-bisphosphate. ATP + D-Fructose 6-phosphate <=> ADP + D-Fructose 1,6-bisphosphate (R00756, EC 2.7.1.11). Catalysed by ATP-dependent phosphofructokinase / diphosphate-dependent phosphofructokinase: pfp (HaloA020_31440).
4) D-Fructose 1,6-bisphosphate <=> Glycerone phosphate + D-Glyceraldehyde 3-phosphate (R01068, EC 4.1.2.13). Catalysed by fructose-bisphosphate aldolase, class II: fba (HaloA020_12360).
5) Glycerone phosphate <=> D-Glyceraldehyde 3-phosphate. D-Glyceraldehyde 3-phosphate <=> Glycerone phosphate (R01015, EC 5.3.1.1). Catalysed by triosephosphate isomerase (TIM): tpiA (HaloA020_15170).
6) D-Glyceraldehyde 3-phosphate <=> 3-Phospho-D-glyceroyl phosphate. D-Glyceraldehyde 3-phosphate + Orthophosphate + NAD+ <=> 3-Phospho-D-glyceroyl phosphate + NADH + H+ (R01061, EC 1.2.1.12). Catalysed by glyceraldehyde 3-phosphate dehydrogenase (phosphorylating): gap (HaloA020_25530), HaloA020_26750.
7) 3-Phospho-D-glyceroyl phosphate <=> 3-Phospho-D-glycerate. ATP + 3-Phospho-D-glycerate <=> ADP + 3-Phospho-D-glyceroyl phosphate (R01512, EC 2.7.2.3). Catalysed by phosphoglycerate kinase: pgk (HaloA020_12370).
8) 3-Phospho-D-glycerate <=> 2-Phospho-D-glycerate. 2-Phospho-D-glycerate <=> 3-Phospho-D-glycerate (R01518, EC 5.4.2.12). Catalysed by 2,3-bisphosphoglycerate-independent phosphoglycerate mutase: gpmI (HaloA020_12200).
9) 2-Phospho-D-glycerate <=> Phosphoenolpyruvate. 2-Phospho-D-glycerate <=> Phosphoenolpyruvate + H2O (R00658, EC 4.2.1.11). Catalysed by enolase 1/2/3: eno (HaloA020_18940).
10) Phosphoenolpyruvate => Pyruvate. ATP + Pyruvate <=> ADP + Phosphoenolpyruvate (R00200, EC 2.7.1.40). Catalysed by pyruvate kinase: pykA_1 (HaloA020_03900), pykA_2 (HaloA020_25520).

Reaction sequence 2
1) Acetyl-CoA + Oxaloacetate <=> Citrate. Citrate + CoA <=> Acetyl-CoA + H2O + Oxaloacetate (R00351, EC 2.3.3.1, 2.3.3.5). Catalysed by citrate synthase: gltA (HaloA020_21890); 2-methylcitrate synthase: prpC (HaloA020_24260).
2) Citrate => Isocitrate. Citrate <=> cis-Aconitate + H2O (R01325, EC 4.2.1.3). Catalysed by aconitate hydratase 2 / 2-methylisocitrate dehydratase: acnB (HaloA020_27590); aconitate hydratase A / 2-methylisocitrate dehydratase: acnA (HaloA020_05870). Then: Isocitrate <=> cis-Aconitate + H2O (R01900, EC 4.2.1.3). Catalysed by aconitate hydratase 2 / 2-methylisocitrate dehydratase: acnB; aconitate hydratase A / 2-methylisocitrate dehydratase: acnA. Alternatively: Citrate <=> Isocitrate (R01324, EC 4.2.1.3). Catalysed by aconitate hydratase 2 / 2-methylisocitrate dehydratase: acnB; aconitate hydratase A / 2-methylisocitrate dehydratase: acnA.
3) Isocitrate => 2-Oxoglutarate. Isocitrate + NADP+ <=> Oxalosuccinate + NADPH + H+ (R01899, EC 1.1.1.42). Catalysed by isocitrate dehydrogenase: icd_2 (HaloA020_22340). Then: Oxalosuccinate <=> 2-Oxoglutarate + CO2 (R00268, EC 1.1.1.42). Catalysed by isocitrate dehydrogenase: icd_2. Alternatively: Isocitrate + NADP+ <=> 2-Oxoglutarate + CO2 + NADPH + H+ (R00267, EC 1.1.1.42). Catalysed by isocitrate dehydrogenase: icd_2. Alternatively: Isocitrate + NAD+ <=> 2-Oxoglutarate + CO2 + NADH + H+ (R00709, EC 1.1.1.41). Catalysed by isocitrate dehydrogenase (NAD+): icd_1 (HaloA020_03300).
4) 2-Oxoglutarate + Enzyme N6-(lipoyl)lysine => [Dihydrolipoyllysine-residue succinyltransferase] S-succinyldihydrolipoyllysine. 2-Oxoglutarate + Thiamin diphosphate <=> 3-Carboxy-1-hydroxypropyl-ThPP + CO2 (R00621, EC 1.2.4.2). Catalysed by 2-oxoglutarate dehydrogenase E1 component: sucA (HaloA020_21940). Then: 3-Carboxy-1-hydroxypropyl-ThPP + Enzyme N6-(lipoyl)lysine <=> [Dihydrolipoyllysine-residue succinyltransferase] S-succinyldihydrolipoyllysine + Thiamin diphosphate (R03316, EC 1.2.4.2). Catalysed by 2-oxoglutarate dehydrogenase E1 component: sucA. Alternatively: 2-Oxoglutarate + Enzyme N6-(lipoyl)lysine <=> [Dihydrolipoyllysine-residue succinyltransferase] S-succinyldihydrolipoyllysine + CO2 (R01700, EC 1.2.4.2). Catalysed by 2-oxoglutarate dehydrogenase E1 component: sucA.
5) [Dihydrolipoyllysine-residue succinyltransferase] S-succinyldihydrolipoyllysine => Succinyl-CoA + Enzyme N6-(dihydrolipoyl)lysine. Succinyl-CoA + Enzyme N6-(dihydrolipoyl)lysine <=> CoA + [Dihydrolipoyllysine-residue succinyltransferase] S-succinyldihydrolipoyllysine (R02570, EC 2.3.1.61). Catalysed by 2-oxoglutarate dehydrogenase E2 component (dihydrolipoamide succinyltransferase): sucB (HaloA020_21950).
6) Enzyme N6-(dihydrolipoyl)lysine => Enzyme N6-(lipoyl)lysine. Enzyme N6-(dihydrolipoyl)lysine + NAD+ <=> Enzyme N6-(lipoyl)lysine + NADH + H+ (R07618, EC 1.8.1.4). Catalysed by dihydrolipoyl dehydrogenase: lpdG (HaloA020_21960).
7) Succinyl-CoA <=> Succinate. ATP + Succinate + CoA <=> ADP + Orthophosphate + Succinyl-CoA (R00405, EC 6.2.1.5). Catalysed by succinyl-CoA synthetase alpha subunit: sucD (HaloA020_21980); succinyl-CoA synthetase beta subunit: sucC (HaloA020_21970).
8) Succinate <=> Fumarate. Quinone + Succinate <=> Hydroquinone + Fumarate (R02164, EC 1.3.5.1). Catalysed by succinate dehydrogenase flavoprotein subunit: sdhA (HaloA020_21920); succinate dehydrogenase iron-sulfur subunit: sdhB (HaloA020_21930); succinate dehydrogenase cytochrome b subunit: sdhC (HaloA020_21900); succinate dehydrogenase membrane anchor subunit: sdhD (HaloA020_21910).
9) Fumarate <=> (S)-Malate. (S)-Malate <=> Fumarate + H2O (R01082, EC 4.2.1.2). Catalysed by fumarate hydratase, class I: HaloA020_30690; fumarate hydratase, class II: fumC (HaloA020_27300).
10) (S)-Malate => Oxaloacetate. (S)-Malate + NAD+ <=> Oxaloacetate + NADH + H+ (R00342, EC 1.1.1.37). Catalysed by malate dehydrogenase: mdh (HaloA020_36050). Alternatively: (S)-Malate + Quinone <=> Oxaloacetate + Hydroquinone (R00361, EC 1.1.5.4). Catalysed by malate dehydrogenase (quinone): mqo (HaloA020_01180).

Reaction sequence 3
1) Oxaloacetate + Propanoyl-CoA <=> 2-Methylcitrate. 2-Methylcitrate + CoA <=> Propanoyl-CoA + Oxaloacetate + H2O (R00931, EC 2.3.3.5). Catalysed by 2-methylcitrate synthase: prpC.
2) 2-Methylcitrate => 2-Methyl-trans-aconitate. 2-Methylcitrate <=> 2-Methyl-trans-aconitate + H2O (R11263, EC 4.2.1.117). Catalysed by 2-methylcitrate dehydratase (2-methyl-trans-aconitate forming): HaloA020_24270.
3) 2-Methyl-trans-aconitate <=> (Z)-But-2-ene-1,2,3-tricarboxylate (R11264, EC 5.3.3.-). Catalysed by 2-methylaconitate isomerase: HaloA020_24280.
4) (Z)-But-2-ene-1,2,3-tricarboxylate <=> (2S,3R)-3-Hydroxybutane-1,2,3-tricarboxylate. (2S,3R)-3-Hydroxybutane-1,2,3-tricarboxylate <=> (Z)-But-2-ene-1,2,3-tricarboxylate + H2O (R04425, EC 4.2.1.99). Catalysed by aconitate hydratase 2 / 2-methylisocitrate dehydratase: acnB; aconitate hydratase A / 2-methylisocitrate dehydratase: acnA.
5) (2S,3R)-3-Hydroxybutane-1,2,3-tricarboxylate <=> Succinate. (2S,3R)-3-Hydroxybutane-1,2,3-tricarboxylate <=> Pyruvate + Succinate (R00409, EC 4.1.3.30). Catalysed by isocitrate/methylisocitrate lyase: HaloA020_22260; methylisocitrate lyase: prpB (HaloA020_24250).
6) Succinate <=> Fumarate. Reaction R02164 (sdhA, sdhB, sdhC, sdhD), as in step 8 of reaction sequence 2.
7) Fumarate <=> (S)-Malate. Reaction R01082 (HaloA020_30690, fumC), as in step 9 of reaction sequence 2.
8) (S)-Malate => Oxaloacetate. Reaction R00342 (mdh), as in step 10 of reaction sequence 2. Alternatively: Reaction R00361 (mqo), as in step 10 of reaction sequence 2.

Reaction sequence 4
1) D-Fructose 6-phosphate + D-Glyceraldehyde 3-phosphate <=> D-Erythrose 4-phosphate + D-Xylulose 5-phosphate (R01067, EC 2.2.1.1). Catalysed by transketolase: HaloA020_12410.
2) D-Erythrose 4-phosphate + D-Fructose 6-phosphate <=> Sedoheptulose 7-phosphate + D-Glyceraldehyde 3-phosphate. Sedoheptulose 7-phosphate + D-Glyceraldehyde 3-phosphate <=> D-Erythrose 4-phosphate + D-Fructose 6-phosphate (R08575, EC 2.2.1.2). Catalysed by transaldolase: tal (HaloA020_24630).
3) Sedoheptulose 7-phosphate + D-Glyceraldehyde 3-phosphate <=> D-Ribose 5-phosphate + D-Xylulose 5-phosphate (R01641, EC 2.2.1.1). Catalysed by transketolase: HaloA020_12410.
4) D-Xylulose 5-phosphate <=> D-Ribulose 5-phosphate. D-Ribulose 5-phosphate <=> D-Xylulose 5-phosphate (R01529, EC 5.1.3.1). Catalysed by ribulose-phosphate 3-epimerase: HaloA020_24050.
5) D-Ribulose 5-phosphate <=> D-Ribose 5-phosphate. D-Ribose 5-phosphate <=> D-Ribulose 5-phosphate (R01056, EC 5.3.1.6). Catalysed by ribose 5-phosphate isomerase A: rpiA (HaloA020_12100).

Reaction sequence 5
1) Acetyl-CoA + Oxaloacetate <=> Citrate. Reaction R00351 (gltA, prpC), as in step 1 of reaction sequence 2.
2) Citrate => cis-Aconitate. Reaction R01325 (acnB, acnA), as in step 2 of reaction sequence 2.
3) cis-Aconitate => Isocitrate. Reaction R01900 (acnB, acnA), as in step 2 of reaction sequence 2.
4) Isocitrate => Glyoxylate. Isocitrate <=> Succinate + Glyoxylate (R00479, EC 4.1.3.1). Catalysed by isocitrate/methylisocitrate lyase: HaloA020_22260.
5) Acetyl-CoA + Glyoxylate <=> (S)-Malate. (S)-Malate + CoA <=> Acetyl-CoA + H2O + Glyoxylate (R00472, EC 2.3.3.9). Catalysed by malate synthase: glcB (HaloA020_09910).
6) (S)-Malate <=> Oxaloacetate. Reaction R00342 (mdh), as in step 10 of reaction sequence 2.

Reaction sequence 6
1) beta-D-Glucose 6-phosphate => D-Glucono-1,5-lactone 6-phosphate. beta-D-Glucose 6-phosphate + NADP+ <=> D-Glucono-1,5-lactone 6-phosphate + NADPH + H+ (R02736, EC 1.1.1.363, 1.1.1.49). Catalysed by glucose-6-phosphate 1-dehydrogenase: zwf (HaloA020_25740).
2) D-Glucono-1,5-lactone 6-phosphate => 6-Phospho-D-gluconate. D-Glucono-1,5-lactone 6-phosphate + H2O <=> 6-Phospho-D-gluconate (R02035, EC 3.1.1.31). Catalysed by 6-phosphogluconolactonase: HaloA020_25750.
3) 6-Phospho-D-gluconate => 2-Dehydro-3-deoxy-6-phospho-D-gluconate. 6-Phospho-D-gluconate <=> 2-Dehydro-3-deoxy-6-phospho-D-gluconate + H2O (R02036, EC 4.2.1.12). Catalysed by phosphogluconate dehydratase: edd (HaloA020_25810).
4) 2-Dehydro-3-deoxy-6-phospho-D-gluconate <=> D-Glyceraldehyde 3-phosphate + Pyruvate (R05605, EC 4.1.2.14). Catalysed by 2-dehydro-3-deoxyphosphogluconate aldolase / (4S)-4-hydroxy-2-oxoglutarate aldolase: eda (HaloA020_25760).

Reaction sequence 7
1) Glycine + Lipoylprotein <=> [Protein]-S8-aminomethyldihydrolipoyllysine + CO2 (R03425, EC 1.4.4.2). Catalysed by glycine cleavage system P protein (glycine dehydrogenase): gcvP (HaloA020_30980).
2) [Protein]-S8-aminomethyldihydrolipoyllysine + Tetrahydrofolate <=> Dihydrolipoylprotein + 5,10-Methylenetetrahydrofolate + Ammonia (R04125, EC 2.1.2.10). Catalysed by glycine cleavage system T protein (aminomethyltransferase): HaloA020_30950.
3) Dihydrolipoylprotein => Lipoylprotein. Dihydrolipoylprotein + NAD+ <=> Lipoylprotein + NADH + H+ (R03815, EC 1.8.1.4). Catalysed by dihydrolipoyl dehydrogenase: lpdG.
4) From the substrate of step 2: Glycine + Tetrahydrofolate => Ammonia + 5,10-Methylenetetrahydrofolate. Glycine + Tetrahydrofolate + NAD+ <=> 5,10-Methylenetetrahydrofolate + Ammonia + CO2 + NADH + H+ (R01221, EC 1.4.1.27). Catalysed by glycine cleavage system P protein (glycine dehydrogenase): gcvP; dihydrolipoyl dehydrogenase: lpdG; glycine cleavage system T protein (aminomethyltransferase): HaloA020_30950; glycine cleavage system H protein: gcvH (HaloA020_30970).

Reaction sequence 8
1) 3-Phospho-D-glycerate => 3-Phosphonooxypyruvate. 3-Phospho-D-glycerate + NAD+ <=> 3-Phosphonooxypyruvate + NADH + H+ (R01513, EC 1.1.1.95). Catalysed by D-3-phosphoglycerate dehydrogenase / 2-oxoglutarate reductase: HaloA020_08750, serA (HaloA020_09210).
2) 3-Phosphonooxypyruvate => O-Phospho-L-serine. O-Phospho-L-serine + 2-Oxoglutarate <=> 3-Phosphonooxypyruvate + L-Glutamate (R04173, EC 2.6.1.52). Catalysed by phosphoserine aminotransferase: serC (HaloA020_31190).
3) O-Phospho-L-serine => L-Serine. O-Phospho-L-serine + H2O <=> L-Serine + Orthophosphate (R00582, EC 3.1.3.3). Catalysed by phosphoserine phosphatase: HaloA020_34460.

Reaction sequence 9
1) Acetyl-CoA <=> Acetyl phosphate. Acetyl-CoA + Orthophosphate <=> CoA + Acetyl phosphate (R00230, EC 2.3.1.8). Catalysed by phosphate acetyltransferase: pta (HaloA020_20750).
2) Acetyl phosphate <=> Acetate. ATP + Acetate <=> ADP + Acetyl phosphate (R00315, EC 2.7.2.1). Catalysed by acetate kinase: ackA (HaloA020_20760).

Reaction sequence 10 (genes listed for only part of it)
1) CO2 + D-Ribulose 1,5-bisphosphate => 3-Phospho-D-glycerate. Reaction R00024. No gene is listed for this step.
2) 3-Phospho-D-glycerate <=> 3-Phospho-D-glyceroyl phosphate. Reaction R01512 (pgk), as in step 7 of reaction sequence 1.
3) 3-Phospho-D-glyceroyl phosphate <=> D-Glyceraldehyde 3-phosphate. Reaction R01061 (gap, HaloA020_26750), as in step 6 of reaction sequence 1.
4) D-Glyceraldehyde 3-phosphate <=> Glycerone phosphate. Reaction R01015 (tpiA), as in step 5 of reaction sequence 1.
5) D-Glyceraldehyde 3-phosphate + Glycerone phosphate <=> D-Fructose 1,6-bisphosphate. Reaction R01068 (fba), as in step 4 of reaction sequence 1.
6) D-Fructose 1,6-bisphosphate => D-Fructose 6-phosphate. Reaction R00762. No gene is listed for this step.
7) D-Fructose 6-phosphate + D-Glyceraldehyde 3-phosphate <=> D-Erythrose 4-phosphate + D-Xylulose 5-phosphate. Reaction R01067 (HaloA020_12410), as in step 1 of reaction sequence 4.
8) D-Erythrose 4-phosphate + Glycerone phosphate => Sedoheptulose 1,7-bisphosphate. Sedoheptulose 1,7-bisphosphate <=> Glycerone phosphate + D-Erythrose 4-phosphate (R01829, EC 4.1.2.13). Catalysed by fructose-bisphosphate aldolase, class II: fba.
9) From the product of step 7: D-Erythrose 4-phosphate + D-Fructose 6-phosphate <=> Sedoheptulose 7-phosphate + D-Glyceraldehyde 3-phosphate. Reaction R08575 (tal), as in step 2 of reaction sequence 4.
10) From the product of step 8: Sedoheptulose 1,7-bisphosphate => Sedoheptulose 7-phosphate. Reaction R01845. No gene is listed for this step.
11) Sedoheptulose 7-phosphate + D-Glyceraldehyde 3-phosphate <=> D-Ribose 5-phosphate + D-Xylulose 5-phosphate. Reaction R01641 (HaloA020_12410), as in step 3 of reaction sequence 4.
12) D-Ribose 5-phosphate <=> D-Ribulose 5-phosphate. Reaction R01056 (rpiA), as in step 5 of reaction sequence 4.
13) From the product of step 11: D-Xylulose 5-phosphate <=> D-Ribulose 5-phosphate. Reaction R01529 (HaloA020_24050), as in step 4 of reaction sequence 4.
14) D-Ribulose 5-phosphate => D-Ribulose 1,5-bisphosphate. ATP + D-Ribulose 5-phosphate <=> ADP + D-Ribulose 1,5-bisphosphate (R01523, EC 2.7.1.19). Catalysed by phosphoribulokinase: prkB (HaloA020_00060).

Reaction sequence 11 (genes listed for only part of it)
1) D-Ribulose 1,5-bisphosphate => 2-Phosphoglycolate + 3-Phospho-D-glycerate. Reaction R03140. No gene is listed for this step.
2) 2-Phosphoglycolate => Glycolate. Reaction R01334. No gene is listed for this step.
3) Glycolate + Oxygen => Glyoxylate + Hydrogen peroxide. Reaction R00475. No gene is listed for this step.
4) Hydrogen peroxide => Oxygen. 2 Hydrogen peroxide <=> Oxygen + 2 H2O (R00009, EC 1.11.1.6). Catalysed by catalase: HaloA020_21800.
5) From the product of step 3: Glyoxylate + L-Glutamate => 2-Oxoglutarate + Glycine. Glycine + 2-Oxoglutarate <=> Glyoxylate + L-Glutamate (R00372, EC 2.6.1.44). Catalysed by alanine-glyoxylate transaminase / serine-glyoxylate transaminase / serine-pyruvate transaminase: HaloA020_04120.
  Alternative to step 5: Glyoxylate => Glycine. L-Alanine + Glyoxylate <=> Pyruvate + Glycine (R00369, EC 2.6.1.44). Catalysed by alanine-glyoxylate transaminase / serine-glyoxylate transaminase / serine-pyruvate transaminase: HaloA020_04120.
6) Glycine => L-Serine. 5,10-Methylenetetrahydrofolate + Glycine + H2O <=> Tetrahydrofolate + L-Serine (R00945, EC 2.1.2.1). Catalysed by glycine hydroxymethyltransferase: glyA2_1 (HaloA020_23390), glyA2_2 (HaloA020_36430).
7) L-Serine + Glyoxylate <=> Hydroxypyruvate + Glycine (R00588, EC 2.6.1.45). Catalysed by alanine-glyoxylate transaminase / serine-glyoxylate transaminase / serine-pyruvate transaminase: HaloA020_04120.
8) Hydroxypyruvate => D-Glycerate. D-Glycerate + NAD+ <=> Hydroxypyruvate + NADH + H+ (R01388, EC 1.1.1.29). Catalysed by glycerate dehydrogenase: hprA (HaloA020_30630).
9) D-Glycerate => 3-Phospho-D-glycerate. Reaction R01514. No gene is listed for this step.
10) From the product of step 7: Glycine => Ammonia. Reaction R01221 (gcvP, lpdG, HaloA020_30950, gcvH), as in step 4 of reaction sequence 7.

Reaction sequence 12 (genes listed for only part of it)
1) Phosphoenolpyruvate => Oxaloacetate. Orthophosphate + Oxaloacetate <=> H2O + Phosphoenolpyruvate + CO2 (R00345, EC 4.1.1.31). Catalysed by phosphoenolpyruvate carboxylase: ppc (HaloA020_32620).
2) Oxaloacetate <=> L-Aspartate. Reaction R00355. No gene is listed for this step.
3) L-Aspartate <=> Oxaloacetate. Reaction R00355. No gene is listed for this step.
4) Oxaloacetate => Phosphoenolpyruvate. ATP + Oxaloacetate <=> ADP + Phosphoenolpyruvate + CO2 (R00341, EC 4.1.1.49). Catalysed by phosphoenolpyruvate carboxykinase (ATP): pckA (HaloA020_36130).

Further reactions
  Acetyl-CoA => Malonyl-CoA. ATP + Acetyl-CoA + HCO3- <=> ADP + Orthophosphate + Malonyl-CoA (R00742, EC 6.4.1.2). Catalysed by acetyl-CoA carboxylase, biotin carboxylase subunit: accC (HaloA020_31490); acetyl-CoA carboxylase carboxyl transferase subunit alpha: accA_1 (HaloA020_16430); acetyl-CoA carboxylase carboxyl transferase subunit beta: accD (HaloA020_27070); acetyl-CoA carboxylase biotin carboxyl carrier protein: HaloA020_31480.
  3-Hydroxypropionyl-CoA => Propenoyl-CoA. 3-Hydroxypropionyl-CoA <=> Propenoyl-CoA + H2O (R03045, EC 4.2.1.17). Catalysed by 3-hydroxyacyl-CoA dehydrogenase / enoyl-CoA hydratase / 3-hydroxybutyryl-CoA epimerase / enoyl-CoA isomerase: fadB (HaloA020_25040).
  Crotonoyl-CoA <=> (S)-3-Hydroxybutanoyl-CoA. (S)-3-Hydroxybutanoyl-CoA <=> Crotonoyl-CoA + H2O (R03026, EC 4.2.1.150, 4.2.1.17). Catalysed by short-chain-enoyl-CoA hydratase: crt (HaloA020_21280); 3-hydroxyacyl-CoA dehydrogenase / enoyl-CoA hydratase / 3-hydroxybutyryl-CoA epimerase / enoyl-CoA isomerase: fadB.
  (S)-3-Hydroxybutanoyl-CoA <=> Acetoacetyl-CoA. (S)-3-Hydroxybutanoyl-CoA + NAD+ <=> Acetoacetyl-CoA + NADH + H+ (R01975, EC 1.1.1.35). Catalysed by 3-hydroxyacyl-CoA dehydrogenase / enoyl-CoA hydratase / 3-hydroxybutyryl-CoA epimerase / enoyl-CoA isomerase: fadB; 3-hydroxyacyl-CoA dehydrogenase: HaloA020_28440.
  Acetoacetyl-CoA <=> Acetyl-CoA. 2 Acetyl-CoA <=> CoA + Acetoacetyl-CoA (R00238, EC 2.3.1.9). Catalysed by acetyl-CoA C-acetyltransferase: atoB (HaloA020_15270), HaloA020_24780, HaloA020_24960.
  Pyruvate => Phosphoenolpyruvate. ATP + Pyruvate + H2O <=> AMP + Phosphoenolpyruvate + Orthophosphate (R00199, EC 2.7.9.2). Catalysed by pyruvate, water dikinase: ppsA (HaloA020_27550).
  Acetoacetyl-CoA <=> (R)-3-Hydroxybutanoyl-CoA. (R)-3-Hydroxybutanoyl-CoA + NADP+ <=> Acetoacetyl-CoA + NADPH + H+ (R01977, EC 1.1.1.36). Catalysed by acetoacetyl-CoA reductase: phbB (HaloA020_15670).
  beta-D-Glucose 6-phosphate => D-Glucono-1,5-lactone 6-phosphate. beta-D-Glucose 6-phosphate + NAD+ <=> D-Glucono-1,5-lactone 6-phosphate + NADH + H+ (R10907, EC 1.1.1.363). Catalysed by glucose-6-phosphate 1-dehydrogenase: zwf.
  (S)-Malate <=> Pyruvate. (S)-Malate + NAD+ <=> Pyruvate + CO2 + NADH + H+ (R00214, EC 1.1.1.38). Catalysed by malate dehydrogenase (oxaloacetate-decarboxylating): maeA (HaloA020_05880).
  Acetate => Acetyl-CoA. ATP + Acetate + CoA <=> AMP + Diphosphate + Acetyl-CoA (R00235, EC 6.2.1.1). Catalysed by acetyl-CoA synthetase: acsA (HaloA020_04460), HaloA020_24800.
  10-Formyltetrahydrofolate => 5,10-Methenyltetrahydrofolate. 5,10-Methenyltetrahydrofolate + H2O <=> 10-Formyltetrahydrofolate + H+ (R01655, EC 3.5.4.9). Catalysed by methylenetetrahydrofolate dehydrogenase (NADP+) / methenyltetrahydrofolate cyclohydrolase: folD (HaloA020_30800).
  5,10-Methenyltetrahydrofolate => 5,10-Methylenetetrahydrofolate. 5,10-Methylenetetrahydrofolate + NADP+ <=> 5,10-Methenyltetrahydrofolate + NADPH (R01220, EC 1.5.1.5). Catalysed by methylenetetrahydrofolate dehydrogenase (NADP+) / methenyltetrahydrofolate cyclohydrolase: folD.
  5,10-Methylenetetrahydrofolate => 5-Methyltetrahydrofolate. 5-Methyltetrahydrofolate + NAD+ <=> 5,10-Methylenetetrahydrofolate + NADH + H+ (R07168, EC 1.5.1.54). Catalysed by methylenetetrahydrofolate reductase (NADH): metF (HaloA020_12450).
  3-Oxopropanoate => Acetyl-CoA. 3-Oxopropanoate + CoA + NAD+ <=> Acetyl-CoA + CO2 + NADH + H+ (R00705, EC 1.2.1.18, 1.2.1.27). Catalysed by malonate-semialdehyde dehydrogenase (acetylating) / methylmalonate-semialdehyde dehydrogenase: HaloA020_01380, mmsA (HaloA020_02120), HaloA020_07530.
  3-Oxopropanoate => Acetyl-CoA. 3-Oxopropanoate + CoA + NADP+ <=> Acetyl-CoA + CO2 + NADPH + H+ (R00706, EC 1.2.1.18). Catalysed by malonate-semialdehyde dehydrogenase (acetylating) / methylmalonate-semialdehyde dehydrogenase: HaloA020_01380, mmsA, HaloA020_07530.
  (S)-Malate <=> Pyruvate + CO2. (S)-Malate + NADP+ <=> Pyruvate + CO2 + NADPH + H+ (R00216, EC 1.1.1.40). Catalysed by malate dehydrogenase (oxaloacetate-decarboxylating)(NADP+): HaloA020_04760.
  L-Serine => O-Acetyl-L-serine. L-Serine + Acetyl-CoA <=> O-Acetyl-L-serine + CoA (R00586, EC 2.3.1.30). Catalysed by serine O-acetyltransferase: cysE (HaloA020_17610), HaloA020_35620.
  D-Ribose 5-phosphate <=> 5-Phospho-alpha-D-ribose 1-diphosphate. ATP + D-Ribose 5-phosphate <=> AMP + 5-Phospho-alpha-D-ribose 1-diphosphate (R01049, EC 2.7.6.1). Catalysed by ribose-phosphate pyrophosphokinase: prs (HaloA020_23690).
  Pyruvate => Acetyl-CoA. Pyruvate + CoA + NAD+ <=> Acetyl-CoA + CO2 + NADH + H+ (R00209, EC 1.2.1.104). Catalysed by pyruvate dehydrogenase E1 component: aceE (HaloA020_04540); dihydrolipoyl dehydrogenase: lpdG; pyruvate dehydrogenase E2 component (dihydrolipoyllysine-residue acetyltransferase): aceF (HaloA020_04530).
  Crotonoyl-CoA => Butanoyl-CoA. Butanoyl-CoA + NAD+ <=> Crotonoyl-CoA + NADH + H+ (R01171, EC 1.3.1.44). Catalysed by enoyl-[acyl-carrier protein] reductase / trans-2-enoyl-CoA reductase (NAD+): fabV (HaloA020_01820).
  (S)-3-Hydroxybutanoyl-CoA <=> Acetoacetyl-CoA. (S)-3-Hydroxybutanoyl-CoA + NADP+ <=> Acetoacetyl-CoA + NADPH + H+ (R01976, EC 1.1.1.157). Catalysed by 3-hydroxybutyryl-CoA dehydrogenase: hbd (HaloA020_21270), HaloA020_28330.
  2-Oxoglutarate => Succinyl-CoA. 2-Oxoglutarate + CoA + NAD+ <=> Succinyl-CoA + CO2 + NADH + H+ (R08549, EC 1.2.1.105). Catalysed by 2-oxoglutarate dehydrogenase E1 component: sucA; dihydrolipoyl dehydrogenase: lpdG; 2-oxoglutarate dehydrogenase E2 component (dihydrolipoamide succinyltransferase): sucB.
  alpha-D-Glucose 6-phosphate <=> beta-D-Fructose 6-phosphate (R02740, EC 5.3.1.9). Catalysed by glucose-6-phosphate isomerase: pgi_1, pgi_2, pgi_3.
  L-Serine => Ammonia + Pyruvate. L-Serine <=> Pyruvate + Ammonia (R00220, EC 4.3.1.17, 4.3.1.19). Catalysed by L-serine dehydratase: sdaB_1 (HaloA020_02840), sdaB_2 (HaloA020_23450); threonine dehydratase: ilvA1 (HaloA020_12110).
  Formate => CO2. Formate + NAD+ <=> H+ + CO2 + NADH (R00519, EC 1.17.1.9). Catalysed by formate dehydrogenase major subunit: HaloA020_07110, fdsA (HaloA020_08720), HaloA020_24100; formate dehydrogenase iron-sulfur subunit: HaloA020_07100, fdsB (HaloA020_08710); formate dehydrogenase subunit delta: HaloA020_08740; formate dehydrogenase subunit gamma: HaloA020_07090, HaloA020_08700; formate dehydrogenase beta subunit: HaloA020_24090.
  D-Gluconic acid => 6-Phospho-D-gluconate. ATP + D-Gluconic acid <=> ADP + 6-Phospho-D-gluconate (R01737, EC 2.7.1.12). Catalysed by gluconokinase: gntV (HaloA020_21440).
  Formaldehyde => Formate. S-Formylglutathione + H2O <=> Formate + Glutathione (R00527, EC 3.1.2.12). Catalysed by S-formylglutathione hydrolase: HaloA020_02800.
  Formaldehyde => Formate. Formaldehyde + NAD+ + H2O <=> Formate + NADH + H+ (R00604, EC 1.2.1.46). Catalysed by glutathione-independent formaldehyde dehydrogenase: fdh (HaloA020_23360).
  Formaldehyde => Formate. S-(Hydroxymethyl)glutathione + NAD+ <=> S-Formylglutathione + NADH + H+ (R06983, EC 1.1.1.284). Catalysed by S-(hydroxymethyl)glutathione dehydrogenase / alcohol dehydrogenase: HaloA020_02810.

Name of this pathway: Carbon metabolism - Halomonas sp. A020
KEGG pathway haaz01200
Class: Pathway map

Carbon metabolism is the most basic aspect of life. This map presents an overall view of central carbon metabolism, where the number of carbons is shown for each compound denoted by a circle, excluding a cofactor (CoA, CoM, THF, or THMPT) that is replaced by an asterisk. The map contains carbon utilization pathways of glycolysis (map00010), pentose phosphate pathway (map00030), and citrate cycle (map00020), and six known carbon fixation pathways (map00710 and map00720) as well as some pathways of methane metabolism (map00680). The six carbon fixation pathways are: (1) reductive pentose phosphate cycle (Calvin cycle) in plants and cyanobacteria that perform oxygenic photosynthesis, (2) reductive citrate cycle in photosynthetic green sulfur bacteria and some chemolithoautotrophs, (3) 3-hydroxypropionate bi-cycle in photosynthetic green nonsulfur bacteria, two variants of 4-hydroxybutyrate pathways in Crenarchaeota called (4) hydroxypropionate-hydroxybutyrate cycle and (5) dicarboxylate-hydroxybutyrate cycle, and (6) reductive acetyl-CoA pathway in methanogenic bacteria.

Modules complete in this genome
  Serine biosynthesis, glycerate-3P => serine (M00020)
  Citrate cycle, first carbon oxidation, oxaloacetate => 2-oxoglutarate (M00010)
  Citrate cycle, second carbon oxidation, 2-oxoglutarate => oxaloacetate (M00011)
  Glyoxylate cycle (M00012)
  Glycolysis, core module involving three-carbon compounds (M00002)
  PRPP biosynthesis, ribose-5P => PRPP (M00005)
  Glycolysis (Embden-Meyerhof pathway), glucose => pyruvate (M00001)
  Pentose phosphate pathway, non-oxidative phase, fructose-6P => ribose-5P (M00007)
  Entner-Doudoroff pathway, glucose-6P => glyceraldehyde-3P + pyruvate (M00008)
  Citrate cycle (TCA cycle, Krebs cycle) (M00009)
  Glycine cleavage system (M00621)
  Phosphate acetyltransferase-acetate kinase pathway, acetyl-CoA => acetate (M00579)
  CAM (Crassulacean acid metabolism), dark (M00168)
  Pyruvate oxidation, pyruvate => acetyl-CoA (M00307)
  Methylcitrate cycle (M00982)
